Nucleotide excision repair - Parageobacillus thermoglucosidasius DSM 2542
KEGG pathway ptl03420
Organism: Parageobacillus thermoglucosidasius DSM 2542 (Prokaryotes > Bacteria > Bacilli > Parageobacillus)
The steps and any description are KEGG's general ones. This genome's genes are matched to them by orthology.
Class: Genetic Information Processing > Replication and repair

## Genes
- ligA (AOT13_04790): aromatic ring-opening dioxygenase LigA [K01972; EC 6.5.1.2]
- AOT13_18100: DNA polymerase I [K02335; EC 2.7.7.7]
- AOT13_04135: helicase [K03657; EC 5.6.2.4]
- AOT13_04785: ATP-dependent DNA helicase PcrA [K03657; EC 5.6.2.4]
- AOT13_09935: hypothetical protein [K03657; EC 5.6.2.4]
- AOT13_02775: transcription-repair coupling factor [K03723; EC 5.6.2.4]
